One subsystem of S73_minglc_871_04-11-2021 (andreas-wagner-uzh/community-assembly-2022), a genome-scale metabolic model of an organism or community that the file does not name: 5 reactions.
The model file names no subsystems; reactions are grouped by the subsystem or pathway that their identifiers have in BiGG, VMH, KEGG or MetaCyc, so a group may be only a fragment of its pathway.

1. (S)-Malate:NADP+ oxidoreductase
   NADPH + Oxaloacetate + H+ → NADP + L-Malate  (cytosol)

2. Acetyl phosphate phosphohydrolase
   H2O + actp → Phosphate + Acetate  (cytosol)

3. 2-Hydroxyethylenedicarboxylate hydro-lyase
   enol-Oxaloacetate ⇌ H2O + 2-Butynedioic acid  (cytosol)

4. (R)-Lactaldehyde:NAD+ 2-oxidoreductase
   H2O + NAD + lald-D ⇌ NADH + H+ + lac-D  (cytosol)

5. 2-Oxopropanal:NADP+ oxidoreductase
   H2O + NADP + mthgxl → NADPH + Pyruvate + H+  (cytosol)

Subsystem: Pyruvate metabolism